One subsystem of Path2Models BMID000000142710, a genome-scale metabolic model of Candidatus Kinetoplastibacterium oncopeltii TCC290E: 23 reactions and 19 genes.
The model assigns no subsystems; reactions are grouped by the KEGG pathway of their KEGG reaction, so a group may be only a fragment of its pathway. Arrows are two-way because the pipeline did not curate directions.

1. ATP:acetate adenylyltransferase, EC 6.2.1.1
   H(+) + acetate + ATP ⇌ diphosphate(3-) + acetyl AMP  (intracellular)
   Genes: CONE_0690

2. acetyl adenylate:CoA acetyltransferase, EC 6.2.1.1
   H(+) + AMP + acetyl-CoA(4-) ⇌ CoA + acetyl AMP  (intracellular)
   Genes: CONE_0690

3. Acetyl-CoA:carbon-dioxide ligase (ADP-forming), EC 6.4.1.2
   H(+) + malonyl-CoA(5-) + ADP + phosphate ⇌ acetyl-CoA(4-) + ATP + bicarbonate  (intracellular)
   Genes: CONE_0043 or CONE_0044 or CONE_0382 or CONE_0719

4. acetyl-CoA:enzyme N6-(dihydrolipoyl)lysine S-acetyltransferase, EC 2.3.1.12
   dihydrolipoylprotein + acetyl-CoA(4-) ⇌ CoA + [Dihydrolipoyllysine-residue acetyltransferase] S-acetyldihydrolipoyllysine  (intracellular)
   Genes: CONE_0526 or CONE_0525 or CONE_0528 or CONE_0680

5. R03270, EC 1.2.4.1
   H(+) + [Dihydrolipoyllysine-residue acetyltransferase] S-acetyldihydrolipoyllysine + Thiamine diphosphate ⇌ 2-Hydroxyethyl-ThPP + Enzyme N6-(lipoyl)lysine  (intracellular)
   Genes: CONE_0525 or CONE_0526 or CONE_0528 or CONE_0680

6. pyruvate:thiamin diphosphate acetaldehydetransferase (decarboxylating), EC 1.2.4.1, 2.2.1.6, 4.1.1.1
   H(+) + H(+) + pyruvate + Thiamine diphosphate ⇌ CO(2) + 2-Hydroxyethyl-ThPP  (intracellular)
   Genes: CONE_0525 or CONE_0771 or CONE_0772 or CONE_0526 or CONE_0528 or CONE_0680

7. phosphate:oxaloacetate carboxy-lyase (adding phosphate;phosphoenolpyruvate-forming), EC 4.1.1.31
   H(+) + oxaloacetate + phosphate ⇌ CO(2) + H2O + phosphoenolpyruvate  (intracellular)
   Genes: CONE_0289

8. (S)-Malate:NADP+ oxidoreductase(oxaloacetate-decarboxylating), EC 1.1.1.38, 1.1.1.39, 1.1.1.40, 4.1.1.3
   CO(2) + pyruvate + NADPH ⇌ NADP(+) + (S)-malate  (intracellular)
   Genes: CONE_0683

9. (S)-malate:NAD+ oxidoreductase (decarboxylating), EC 1.1.1.38, 1.1.1.39, 1.1.1.40, 4.1.1.3
   NAD(+) + (S)-malate ⇌ NADH(2-) + CO(2) + pyruvate  (intracellular)
   Genes: CONE_0683

10. pyruvate:ferredoxin 2-oxidoreductase (CoA-acetylating), EC 1.2.7.-, 1.2.7.1
   H(+) + CO(2) + reduced ferredoxin + acetyl-CoA(4-) ⇌ CoA + oxidized ferredoxin + pyruvate  (intracellular)
   Genes: CONE_0525 or CONE_0526 or CONE_0528 or CONE_0680

11. (S)-Lactate:NAD+ oxidoreductase, EC 1.1.1.27
   H(+) + NADH(2-) + pyruvate ⇌ (S)-lactate + NAD(+)  (intracellular)
   Genes: CONE_0090

12. (S)-Lactate:ferricytochrome-c 2-oxidoreductase, EC 1.1.2.3
   2 H(+) + pyruvate + 2 ferrocytochrome c ⇌ (S)-lactate + 2 ferricytochrome c  (intracellular)
   Genes: CONE_0090

13. (S)-Lactate:oxaloacetate oxidoreductase, EC 1.1.99.7
   pyruvate + (S)-malate ⇌ (S)-lactate + oxaloacetate  (intracellular)
   Genes: CONE_0090

14. ATP:oxaloacetate carboxy-lyase (transphosphorylating;phosphoenolpyruvate-forming), EC 4.1.1.49
   CO(2) + ADP + phosphoenolpyruvate ⇌ ATP + oxaloacetate  (intracellular)
   Genes: CONE_0289

15. GTP:oxaloacetate carboxy-lyase (adding GTP;phosphoenolpyruvate-forming), EC 4.1.1.32
   H(+) + oxaloacetate + GTP ⇌ CO(2) + GDP(2-) + phosphoenolpyruvate  (intracellular)
   Genes: CONE_0289

16. ITP:oxaloacetate carboxy-lyase (adding ITP; phosphoenolpyruvate-forming), EC 4.1.1.32, 4.1.1.49
   H(+) + CO(2) + phosphoenolpyruvate + IDP ⇌ ITP(3-) + oxaloacetate  (intracellular)
   Genes: CONE_0289

17. ATP:pyruvate,water phosphotransferase, EC 2.7.9.2
   H2O + pyruvate + ATP ⇌ 2 H(+) + AMP + phosphoenolpyruvate + phosphate  (intracellular)
   Genes: CONE_0565

18. ATP:pyruvate 2-O-phosphotransferase, EC 2.7.1.40
   pyruvate + ATP ⇌ H(+) + ADP + phosphoenolpyruvate  (intracellular)
   Genes: CONE_0630 or CONE_0565

19. NTP:pyruvate O2-phosphotransferase, EC 2.7.1.40
   pyruvate + ribonucleoside triphosphate ⇌ ribonucleoside diphosphate + phosphoenolpyruvate  (intracellular)
   Genes: CONE_0565

20. enzyme N6-(dihydrolipoyl)lysine:NAD+ oxidoreductase, EC 1.8.1.4
   H(+) + NADH(2-) + Enzyme N6-(lipoyl)lysine ⇌ dihydrolipoylprotein + NAD(+)  (intracellular)
   Genes: CONE_0528 or CONE_0680 or CONE_0681 or CONE_0682 or CONE_0525 or CONE_0526

21. Acetyl-CoA:formate C-acetyltransferase, EC 1.97.1.4, 2.3.1.54
   CoA + pyruvate ⇌ acetyl-CoA(4-) + formate  (intracellular)
   Genes: CONE_0525 or CONE_0526 or CONE_0528 or CONE_0680

22. acetyl-CoA:3-methyl-2-oxobutanoate C-acetyltransferase (thioester-hydrolysing, carboxymethyl-forming), EC 2.3.3.13, 4.1.3.12
   H2O + acetyl-CoA(4-) + 3-methyl-2-oxobutanoate ⇌ H(+) + CoA + (2S)-2-isopropylmalate(2-)  (intracellular)
   Genes: CONE_0211

23. Acetate:CoA ligase (ADP-forming), EC 6.2.1.13
   CoA + acetate + ATP ⇌ acetyl-CoA(4-) + ADP + phosphate  (intracellular)
   Genes: CONE_0690

Genes: CONE_0525, CONE_0771, CONE_0772, CONE_0526, CONE_0528, CONE_0680, CONE_0090, CONE_0681, CONE_0682, CONE_0211, CONE_0289, CONE_0565, CONE_0683, CONE_0690, CONE_0043, CONE_0044, CONE_0382, CONE_0719, CONE_0630

Subsystem: Pyruvate metabolism